Butanoate metabolism in Streptomyces albus J1074
Subsystem of KEGG-3 (Salb-GEM), a genome-scale metabolic model of Streptomyces albus J1074. It holds 34 reactions and 86 genes.

1. (R)-Malate:NAD+ oxidoreductase (decarboxylating) (R00215), EC 1.1.1.83
   NAD+ + (R)-Malate ⇌ NADH + CO2 + Pyruvate + H+  (system)
   Genes: WP_003951041.1
   Note: Included by getKEGGModelFromOrganism (using HMMs)

2. pyruvate:pyruvate acetaldehydetransferase (decarboxylating); (R00226), EC 2.2.1.6
   CO2 + (S)-2-Acetolactate ⇌ 2 Pyruvate  (system)
   Genes: WP_003951027.1 or WP_003951028.1
   Note: Included by getKEGGModelFromOrganism (using HMMs)

3. pyruvate:ferredoxin 2-oxidoreductase (CoA-acetylating) (R01196), EC 1.2.7.1, 1.2.7.11
   CO2 + Acetyl-CoA + 2 H+ + 2 Reduced ferredoxin ⇌ CoA + Pyruvate + 2 Oxidized ferredoxin  (system)
   Genes: WP_003948694.1 or WP_003948695.1
   Note: Included by getKEGGModelFromOrganism (using HMMs)

4. 4-aminobutanoate:pyruvate aminotransferase (R10178), EC 2.6.1.96
   Pyruvate + 4-Aminobutanoate ⇌ L-Alanine + Succinate semialdehyde  (system)
   Genes: WP_003951150.1
   Note: Included by getKEGGModelFromOrganism (using HMMs)

5. succinate-semialdehyde:NAD+ oxidoreductase (R00713), EC 1.2.1.16, 1.2.1.24
   H2O + NAD+ + Succinate semialdehyde ⇌ NADH + Succinate + H+  (system)
   Genes: WP_003948365.1 or WP_003951158.1 or WP_008410350.1 or WP_008409424.1 or WP_008410488.1 or WP_003951987.1 or WP_003948551.1 or WP_003948955.1 or WP_003947713.1 or WP_003952048.1 or WP_003950856.1
   Note: Included by getKEGGModelFromOrganism (using HMMs)

6. succinate-semialdehyde:NADP+ oxidoreductase (R00714), EC 1.2.1.16, 1.2.1.79
   H2O + NADP+ + Succinate semialdehyde ⇌ NADPH + Succinate + H+  (system)
   Genes: WP_003948365.1 or WP_003951158.1 or WP_008410350.1 or WP_008409424.1 or WP_008410488.1 or WP_003951987.1 or WP_003948551.1 or WP_003948955.1 or WP_003947713.1 or WP_003952048.1 or WP_003950856.1
   Note: Included by getKEGGModelFromOrganism (using HMMs)

7. succinate:quinone oxidoreductase (R02164), EC 1.3.5.1, 1.3.5.4
   Succinate + Quinone ⇌ Fumarate + Hydroquinone (C15603)  (system)
   Genes: WP_003948438.1 or WP_003946725.1 or WP_003948897.1 or WP_003948439.1 or WP_086014566.1
   Note: Included by getKEGGModelFromOrganism (using HMMs)

8. Maleate cis-trans-isomerase (R01087), EC 5.2.1.1
   Maleic acid ⇌ Fumarate  (system)
   Genes: WP_003950619.1
   Note: Included by getKEGGModelFromOrganism (using HMMs)

9. 4-hydroxybutanoate:NAD+ oxidoreductase (R01644), EC 1.1.1.61
   NAD+ + 4-Hydroxybutanoic acid ⇌ NADH + H+ + Succinate semialdehyde  (system)
   Genes: WP_015506713.1 or WP_003951707.1
   Note: Included by getKEGGModelFromOrganism (using HMMs)

10. 4-aminobutanoate:2-oxoglutarate aminotransferase (R01648), EC 2.6.1.19
   2-Oxoglutarate + 4-Aminobutanoate ⇌ L-Glutamate + Succinate semialdehyde  (system)
   Genes: WP_003951167.1
   Note: Included by getKEGGModelFromOrganism (using HMMs)

11. L-glutamate 1-carboxy-lyase (4-aminobutanoate-forming) (R00261), EC 4.1.1.15
   L-Glutamate ⇌ CO2 + 4-Aminobutanoate  (system)
   Genes: WP_003952231.1 or WP_015507974.1
   Note: Included by getKEGGModelFromOrganism (using HMMs)

12. succinate-semialdehyde:NADP+ oxidoreductase (CoA-acylating) (R09280), EC 1.2.1.76
   NADPH + H+ + Succinyl-CoA ⇌ NADP+ + CoA + Succinate semialdehyde  (system)
   Genes: WP_003948365.1 or WP_003951158.1 or WP_008410350.1 or WP_008409424.1 or WP_008410488.1 or WP_003951987.1 or WP_003948551.1 or WP_003948955.1 or WP_003947713.1 or WP_003952048.1 or WP_003950856.1 or WP_003951171.1 or WP_003948913.1
   Note: Included by getKEGGModelFromOrganism (using HMMs)

13. 4-hydroxybutanoate:NADP+ oxidoreductase (R09281), EC 1.1.1.-
   NADP+ + 4-Hydroxybutanoic acid ⇌ NADPH + H+ + Succinate semialdehyde  (system)
   Genes: WP_003946786.1 or WP_003947267.1 or WP_015508313.1 or WP_003951707.1
   Note: Included by getKEGGModelFromOrganism (using HMMs)

14. butanal:NAD+ oxidoreductase (CoA-acylating) (R01172), EC 1.2.1.10, 1.2.1.57, 1.2.1.87
   NAD+ + CoA + Butanal ⇌ NADH + H+ + Butanoyl-CoA  (system)
   Genes: WP_003948913.1
   Note: Included by getKEGGModelFromOrganism (using HMMs)

15. butanoyl-CoA:electron-transfer flavoprotein 2,3-oxidoreductase (R01175), EC 1.3.3.6, 1.3.8.1, 1.3.8.7, 1.3.99.-
   FAD + Butanoyl-CoA ⇌ Crotonoyl-CoA + FADH2  (system)
   Genes: WP_003946657.1 or WP_003950402.1 or WP_003948169.1 or WP_010640555.1 or WP_015508183.1 or WP_003951892.1 or WP_003952195.1 or WP_003948164.1 or WP_003952053.1 or WP_003947252.1
   Note: Included by getKEGGModelFromOrganism (using HMMs)

16. (S)-3-hydroxybutanoyl-CoA hydro-lyase (R03026), EC 4.2.1.17
   (S)-3-Hydroxybutanoyl-CoA ⇌ H2O + Crotonoyl-CoA  (system)
   Genes: WP_015506806.1 or WP_003952055.1 or WP_003951578.1 or WP_015506712.1 or WP_003948346.1 or WP_003950683.1 or WP_003950965.1 or WP_003950197.1 or WP_003952017.1 or WP_003952196.1 or WP_003950078.1
   Note: Included by getKEGGModelFromOrganism (using HMMs)

17. butanoyl-CoA:NADP+ 2,3-oxidoreductase (R09738), EC 1.3.1.86
   NADP+ + Butanoyl-CoA ⇌ NADPH + H+ + Crotonoyl-CoA  (system)
   Genes: WP_003951896.1
   Note: Included by getKEGGModelFromOrganism (using HMMs)

18. Butanoate:CoA ligase (AMP-forming) (R01176), EC 6.2.1.2
   ATP + CoA + Butanoic acid ⇌ Diphosphate + AMP + Butanoyl-CoA  (system)
   Genes: WP_015507662.1 or WP_003951701.1
   Note: Included by getKEGGModelFromOrganism (using HMMs)

19. (S)-3-hydroxy-3-methylglutaryl-CoA acetoacetate-lyase (acetyl-CoA-forming) (R01360), EC 4.1.3.4
   (S)-3-Hydroxy-3-methylglutaryl-CoA ⇌ Acetyl-CoA + Acetoacetate  (system)
   Genes: WP_003948168.1
   Note: Included by getKEGGModelFromOrganism (using HMMs)

20. Acetyl-CoA:acetyl-CoA C-acetyltransferase (R00238), EC 2.3.1.9
   2 Acetyl-CoA ⇌ CoA + Acetoacetyl-CoA  (system)
   Genes: WP_003950907.1 or WP_003950198.1 or WP_003952132.1 or WP_003950367.1 or WP_008404371.1
   Note: Included by getKEGGModelFromOrganism (using HMMs)

21. (S)-3-Hydroxybutanoyl-CoA:NAD+ oxidoreductase (R01975), EC 1.1.1.35
   NAD+ + (S)-3-Hydroxybutanoyl-CoA ⇌ NADH + H+ + Acetoacetyl-CoA  (system)
   Genes: WP_015506806.1 or WP_003952055.1 or WP_003951578.1
   Note: Included by getKEGGModelFromOrganism (using HMMs)

22. (S)-3-Hydroxybutanoyl-CoA:NADP+ oxidoreductase (R01976), EC 1.1.1.157
   NADP+ + (S)-3-Hydroxybutanoyl-CoA ⇌ NADPH + H+ + Acetoacetyl-CoA  (system)
   Genes: WP_015506806.1
   Note: Included by getKEGGModelFromOrganism (using HMMs)

23. (R)-3-Hydroxybutanoyl-CoA:NADP+ oxidoreductase (R01977), EC 1.1.1.36
   NADP+ + (R)-3-Hydroxybutanoyl-CoA ⇌ NADPH + H+ + Acetoacetyl-CoA  (system)
   Genes: WP_015508322.1 or WP_003947377.1 or WP_003946894.1
   Note: Included by getKEGGModelFromOrganism (using HMMs)

24. (E)-Glutaconate CoA-transferase (R04000), EC 2.8.3.12
   Acetyl-CoA + 2-Hydroxyglutarate ⇌ Acetate + 2-Hydroxyglutaryl-CoA  (system)
   Genes: WP_003952130.1 or WP_003952129.1
   Note: Included by getKEGGModelFromOrganism (using HMMs)

25. Acetoacetate:CoA ligase (AMP-forming) (R01357), EC 6.2.1.16
   ATP + CoA + Acetoacetate → Diphosphate + AMP + Acetoacetyl-CoA  (system)
   Genes: WP_003946941.1
   Note: Included by getKEGGModelFromOrganism (using HMMs)

26. (R)-3-Hydroxybutanoate:NAD+ oxidoreductase (R01361), EC 1.1.1.30
   NAD+ + (R)-3-Hydroxybutanoate ⇌ NADH + H+ + Acetoacetate  (system)
   Genes: WP_003952293.1 or WP_003947246.1 or WP_003951438.1 or WP_015506940.1
   Note: Included by getKEGGModelFromOrganism (using HMMs)

27. (R)-Acetoin:NAD+ oxidoreductase (R02855), EC 1.1.1.303
   NADH + H+ + Diacetyl → NAD+ + (R)-Acetoin  (system)
   Genes: WP_003947267.1 or WP_003951372.1 or WP_003947246.1 or WP_003951438.1 or WP_015506940.1 or WP_003947165.1 or WP_003951344.1 or WP_003948717.1 or WP_003946894.1 or WP_003949132.1 or WP_003951752.1 or WP_015506942.1 or WP_003947914.1 or WP_003951992.1 or WP_003950303.1
   Note: Included by getKEGGModelFromOrganism (using HMMs)

28. (R,R)-Butane-2,3-diol:NAD+ oxidoreductase (R02946), EC 1.1.1.4
   NAD+ + (R,R)-Butane-2,3-diol ⇌ NADH + H+ + (R)-Acetoin  (system)
   Genes: WP_003947267.1 or WP_003951372.1 or WP_003947246.1 or WP_003951438.1 or WP_015506940.1 or WP_003947165.1 or WP_003951344.1 or WP_003948717.1 or WP_003946894.1 or WP_003949132.1 or WP_003951752.1 or WP_015506942.1 or WP_003947914.1 or WP_003951992.1 or WP_003950303.1
   Note: Included by getKEGGModelFromOrganism (using HMMs)

29. meso-2,3-butanediol:NAD+ oxidoreductase [(R)-acetoin forming] (R10505), EC 1.1.1.-
   NAD+ + meso-2,3-Butanediol ⇌ NADH + H+ + (R)-Acetoin  (system)
   Genes: WP_003947246.1 or WP_003951438.1 or WP_015506940.1 or WP_003947165.1 or WP_003951344.1 or WP_003948181.1 or WP_003948717.1 or WP_003947377.1 or WP_003946894.1 or WP_003949132.1 or WP_003951752.1 or WP_015506942.1 or WP_003947886.1 or WP_003947914.1 or WP_003951992.1 or WP_003950303.1
   Note: Included by getKEGGModelFromOrganism (using HMMs)

30. (S)-3-Hydroxybutanoyl-CoA 3-epimerase (R03276), EC 5.1.2.3
   (S)-3-Hydroxybutanoyl-CoA ⇌ (R)-3-Hydroxybutanoyl-CoA  (system)
   Genes: WP_015506806.1 or WP_003952055.1 or WP_003951578.1
   Note: Included by getKEGGModelFromOrganism (using HMMs)

31. 2-Hydroxyglutarate:(acceptor) 2-oxidoreductase (R03534), EC 1.1.99.2
   2-Oxoglutarate + FADH2 → FAD + 2-Hydroxyglutarate  (system)
   Genes: WP_015507488.1
   Note: Included by getKEGGModelFromOrganism (using HMMs)

32. (S,S)-Butane-2,3-diol:NAD+ oxidoreductase (R03707), EC 1.1.1.76
   NAD+ + (S,S)-Butane-2,3-diol ⇌ NADH + H+ + (S)-Acetoin  (system)
   Genes: WP_003947246.1 or WP_003951438.1 or WP_015506940.1 or WP_003947165.1 or WP_003951344.1 or WP_003948181.1 or WP_003948717.1 or WP_003947377.1 or WP_003946894.1 or WP_003949132.1 or WP_003951752.1 or WP_015506942.1 or WP_003947886.1 or WP_003947914.1 or WP_003951992.1 or WP_003950303.1
   Note: Included by getKEGGModelFromOrganism (using HMMs)

33. meso-2,3-butanediol:NAD+ oxidoreductase [(S)-acetoin forming] (R10504), EC 1.1.1.-
   NAD+ + meso-2,3-Butanediol ⇌ NADH + H+ + (S)-Acetoin  (system)
   Genes: WP_003947267.1 or WP_003951372.1
   Note: Included by getKEGGModelFromOrganism (using HMMs)

34. (S)-acetoin:NAD+ oxidoreductase (R09078), EC 1.1.1.304
   NADH + H+ + Diacetyl → NAD+ + (S)-Acetoin  (system)
   Genes: WP_003947246.1 or WP_003951438.1 or WP_015506940.1 or WP_003947165.1 or WP_003951344.1 or WP_003948181.1 or WP_003948717.1 or WP_003947377.1 or WP_003946894.1 or WP_003949132.1 or WP_003951752.1 or WP_015506942.1 or WP_003947886.1 or WP_003947914.1 or WP_003951992.1 or WP_003950303.1
   Note: Included by getKEGGModelFromOrganism (using HMMs)